SRR9275434.asm1 (Gibbons-Lab/2021_microbiome_course_data): Amino Acid Metabolism
Organism: an organism or community that the file does not name
31 reactions and 21 genes.
The model file names no subsystems; reactions are grouped by the subsystem or pathway that their identifiers have in BiGG, VMH, KEGG or MetaCyc, so a group may be only a fragment of its pathway.

1. 2-Acetolactate methylmutase
   (S)-2-Acetolactate → 2-Oxo-3-hydroxyisovalerate  (cytosol)
   Genes: k141_90_63

2. (R)-2,3-Dihydroxy-3-methylbutanoate:NADP+ oxidoreductase
   (R)-2,3-Dihydroxy-3-methylbutanoate + NADP+ ⇌ 2-Oxo-3-hydroxyisovalerate + H+ + NADPH  (cytosol)
   Genes: k141_90_63

3. 2 methylbutanal dehydrogenase acid forming
   2 methylbutyraldehyde + H2O + NAD+ ⇌ 2 methyl butanoic acid + 2 H+ + NADH  (cytosol)

4. 2 methylbutanoic acid transport H symport
   2 methyl butanoic acid [cytosol] + H+ [cytosol] ⇌ 2 methyl butanoic acid [extracellular space] + H+ [extracellular space]

5. Acetolactate synthase, EC 2.2.1.6
   (S)-2-Acetolactate + Thiamine diphosphate ⇌ Hydroxy ethyl Thiamin diphosphate + Pyruvate  (cytosol)
   Genes: k141_90_60

6. O3-Acetyl-L-serine acetate-lyase (adding hydrogen sulfide)
   O-Acetyl-L-serine + Reduced thioredoxin + Thiosulfate → Acetate + L-Cysteine + Sulfite + Oxidized thioredoxin + H+  (cytosol)
   Genes: k141_43_29

7. Aspartate transaminase
   2-Oxoglutarate + L-Cysteine → L-Glutamate + Mercaptopyruvate  (cytosol)
   Genes: k141_40_11

8. L-alanine dehydrogenase, EC 1.4.1.1
   L-Alanine + H2O + NAD+ → H+ + NADH + Ammonium + Pyruvate  (cytosol)
   Genes: k141_38_14
   Rhea 18405, 18406; KEGG R00396; MetaNetX MNXR95687

9. Aspartate-semialdehyde dehydrogenase
   4-Phospho-L-aspartate + NADPH + H+ ⇌ L-Aspartate 4-semialdehyde + NADP+ + Phosphate  (cytosol)
   Genes: k141_15_66

10. Carboxyspermidine dehydrogenase, EC 1.5.1.43
   L-Aspartate 4-semialdehyde + H+ + NADPH + Putrescine → Carboxyspermidine + H2O + NADP+  (cytosol)
   Genes: k141_35_51
   Rhea 34111, 34112; KEGG R09079; MetaNetX MNXR96936

11. Carboxynorspermidine decarboxylase, EC 4.1.1.96
   Carboxyspermidine + H+ → CO2 + Spermidine  (cytosol)
   Genes: k141_17_150
   Rhea 34095, 34096; KEGG R09081; MetaNetX MNXR96935

12. Carbamoyl-phosphate synthase (glutamine-hydrolysing)
   2 ATP + L-Glutamine + H2O + Bicarbonate → 2 ADP + Carbamoyl phosphate + L-Glutamate + 2 H+ + Phosphate  (cytosol)
   Genes: k141_19_44 and k141_19_45

13. 3-deoxy-D-arabino-heptulosonate 7-phosphate synthetase
   D-Erythrose 4-phosphate + H2O + Phosphoenolpyruvate → 2-Dehydro-3-deoxy-D-arabino-heptonate 7-phosphate + Phosphate  (cytosol)
   Genes: k141_26_18

14. Homocitrate synthase
   Acetyl-CoA + 2-Oxoglutarate + H2O + 2 H+ → CoA + 2 Hydroxybutane 1 2 4 tricarboxylate C7H7O7  (cytosol)
   Genes: k141_105_3 or k141_105_6
   MetaNetX MNXR100572

15. 3-isopropylmalate dehydrogenase
   3-Carboxy-2-hydroxy-4-methylpentanoate + NAD+ → (2S)-2-isopropyl-3-oxosuccinate + H+ + NADH  (cytosol)
   Genes: k141_105_7

16. (2S)-2-isopropyl-3-oxosuccinate decarboxylation (spontaneous)
   (2S)-2-isopropyl-3-oxosuccinate + H+ → 4-Methyl-2-oxopentanoate + CO2  (cytosol)

17. L-Aspartate 2-oxoglutarate aminotransferase
   L-Arogenate + Oxaloacetate ⇌ L-Aspartate + Prephenate + H+  (cytosol)
   Genes: k141_19_54

18. Argininosuccinate synthase, reversible
   L-Aspartate + ATP + L-Citrulline → AMP + N(omega)-(L-Arginino)succinate + Diphosphate + H+  (cytosol)
   Genes: k141_54_37

19. LL-diaminopimelate aminotransferase, EC 2.6.1.83
   LL-2,6-Diaminoheptanedioate + 2-Oxoglutarate → L-Glutamate + H2O + H+ + 2,3,4,5-Tetrahydrodipicolinate  (cytosol)
   Genes: k141_19_54
   Rhea 23988, 23989; KEGG R07613; MetaNetX MNXR97144

20. L-Histidinol NAD oxidoreductase
   L-Histidinol + NAD+ → H+ + L-Histidinal + NADH  (cytosol)
   Genes: k141_33_179

21. L-Histidinal NAD oxidoreductase
   H2O + L-Histidinal + NAD+ → 2 H+ + L-Histidine + NADH  (cytosol)
   Genes: k141_33_179

22. Phosphoribosyl-ATP pyrophosphatase
   H2O + 1-(5-Phosphoribosyl)-ATP → Diphosphate + 1-(5-Phosphoribosyl)-AMP + H+  (cytosol)
   Genes: k141_12_164

23. 2 oxobutanoyl coa phosphotransacetylation
   2-Methylbutanoyl-CoA + Phosphate → 2 methylbutanoyl p + CoA  (cytosol)
   Genes: k141_54_110

24. 2 methylbutanoyl p acyl kinase
   2 methylbutanoyl p + ADP → 2 methyl butanoic acid + ATP  (cytosol)
   Genes: k141_54_109

25. Isovaleryl coa phosphotransacetylation
   Isovaleryl-CoA + Phosphate → CoA + Isovaleryl phosphate  (cytosol)
   Genes: k141_54_110

26. Isovaleryl p acyl kinase
   ADP + Isovaleryl phosphate → 3 methylbutanoic acid + ATP  (cytosol)
   Genes: k141_54_109

27. Isobutyryl phosphotransacetylase
   Isobutyryl-CoA + Phosphate → CoA + Isobutyryl phosphate  (cytosol)
   Genes: k141_54_110

28. Isobutyryl p acyl kinase
   ADP + Isobutyryl phosphate → 2 methylpropanoic acid + ATP  (cytosol)
   Genes: k141_54_109

29. 2 methylpropanoic acid transport H symport
   2 methylpropanoic acid [cytosol] + H+ [cytosol] ⇌ 2 methylpropanoic acid [extracellular space] + H+ [extracellular space]

30. Shikimate kinase
   ATP + Shikimate → ADP + Shikimate 5-phosphate + H+  (cytosol)
   Genes: k141_15_313

31. Phosphoserine:homoserine phosphotransferase
   L-Homoserine + O-Phospho-L-serine → O-Phospho-L-homoserine + L-Serine  (cytosol)
   MetaNetX MNXR104599